# Cardiolipin Biosynthesis CL(20:4(5Z,8Z,11Z,14Z)/18:2(9Z,12Z)/22:5(7Z,10Z,13Z,16Z,19Z)/22:5(4Z,7Z,10Z,13Z,16Z)) (SMP0072109, PW073125)

Organism: Mus musculus
Category: Metabolite Pathway / Metabolic
Propagated by homology from SMP0029689

## Description
Cardiolipin (CL) is an important component of the inner mitochondrial membrane where it constitutes about 20% of the total lipid composition. It is essential for the optimal function of numerous enzymes that are involved in mitochondrial energy metabolism (Wikipedia). Cardiolipin biosynthesis occurs mainly in the mitochondria, but there also exists an alternative synthesis route for CDP-diacylglycerol that takes place in the endoplasmic reticulum. This second route may supplement this pathway. All membrane-localized enzymes are coloured dark green in the image. First, dihydroxyacetone phosphate (or glycerone phosphate) from glycolysis is used by the cytosolic enzyme glycerol-3-phosphate dehydrogenase [NAD(+)] to synthesize sn-glycerol 3-phosphate. Second, the mitochondrial outer membrane enzyme glycerol-3-phosphate acyltransferase esterifies an acyl-group to the sn-1 position of sn-glycerol 3-phosphate to form 1-acyl-sn-glycerol 3-phosphate (lysophosphatidic acid or LPA). Third, the enzyme 1-acyl-sn-glycerol-3-phosphate acyltransferase converts LPA into phosphatidic acid (PA or 1,2-diacyl-sn-glycerol 3-phosphate) by esterifying an acyl-group to the sn-2 position of the glycerol backbone. PA is then transferred to the inner mitochondrial membrane to continue cardiolipin synthesis. Fourth, magnesium-dependent phosphatidate cytidylyltransferase catalyzes the conversion of PA into CDP-diacylglycerol. Fifth, CDP-diacylglycerol--glycerol-3-phosphate 3-phosphatidyltransferase synthesizes phosphatidylglycerophosphate (PGP). Sixth, phosphatidylglycerophosphatase and protein-tyrosine phosphatase dephosphorylates PGP to form phosphatidylglycerol (PG). Last, cardiolipin synthase catalyzes the synthesis of cardiolipin by transferring a phosphatidyl group from a second CDP-diacylglycerol to PG. It requires a divalent metal cation cofactor.

## Proteins
Glycerol-3-phosphate acyltransferase 1, mitochondrial (Gpam, Q61586); Phosphatidylglycerophosphatase and protein-tyrosine phosphatase 1 (Ptpmt1, Q66GT5); CDP-diacylglycerol--glycerol-3-phosphate 3-phosphatidyltransferase, mitochondrial (Pgs1, Q8BHF7); Phosphatidate cytidylyltransferase 2 (Cds2, Q99L43); 1-acyl-sn-glycerol-3-phosphate acyltransferase epsilon (Agpat5, Q9D1E8); Cardiolipin synthase (CMP-forming) (Crls1, Q80ZM8); Glycerol-3-phosphate dehydrogenase [NAD(+)], cytoplasmic (Gpd1, P13707)

## Metabolites
Arachidonyl-CoA; CDP-DG(20:4(5Z,8Z,11Z,14Z)/18:2(9Z,12Z)); CDP-DG(22:5(7Z,10Z,13Z,16Z,19Z)/22:5(4Z,7Z,10Z,13Z,16Z)); CL(20:4(5Z,8Z,11Z,14Z)/18:2(9Z,12Z)/22:5(7Z,10Z,13Z,16Z,19Z)/22:5(4Z,7Z,10Z,13Z,16Z)); Coenzyme A; Cytidine monophosphate; Cytidine triphosphate; Dihydroxyacetone phosphate; Glycerol 3-phosphate; Hydrogen Ion; LPA(20:4(5Z,8Z,11Z,14Z)/0:0); Linoleoyl-CoA; NAD; NADH; PA(20:4(5Z,8Z,11Z,14Z)/18:2(9Z,12Z)); PG(20:4(5Z,8Z,11Z,14Z)/18:2(9Z,12Z)); PGP(20:4(5Z,8Z,11Z,14Z)/18:2(9Z,12Z)); Phosphate; Pyrophosphate; Water

## Reactions
1. NADH + Dihydroxyacetone phosphate + Hydrogen Ion => NAD + Glycerol 3-phosphate; catalyst: Glycerol-3-phosphate dehydrogenase [NAD(+)], cytoplasmic (Gpd1)
2. Arachidonyl-CoA + Glycerol 3-phosphate => Coenzyme A + LPA(20:4(5Z,8Z,11Z,14Z)/0:0); catalyst: Glycerol-3-phosphate acyltransferase 1, mitochondrial (Gpam)
3. Linoleoyl-CoA + LPA(20:4(5Z,8Z,11Z,14Z)/0:0) => PA(20:4(5Z,8Z,11Z,14Z)/18:2(9Z,12Z)) + Coenzyme A; catalyst: 1-acyl-sn-glycerol-3-phosphate acyltransferase epsilon (Agpat5)
4. Transport: PA(20:4(5Z,8Z,11Z,14Z)/18:2(9Z,12Z)) [Mitochondrial Outer Membrane] => PA(20:4(5Z,8Z,11Z,14Z)/18:2(9Z,12Z)) [Mitochondrial Inner Membrane]
5. PA(20:4(5Z,8Z,11Z,14Z)/18:2(9Z,12Z)) + Cytidine triphosphate => CDP-DG(20:4(5Z,8Z,11Z,14Z)/18:2(9Z,12Z)) + Pyrophosphate; catalyst: Phosphatidate cytidylyltransferase 2 (Cds2); EC 2.7.7.41
6. CDP-DG(20:4(5Z,8Z,11Z,14Z)/18:2(9Z,12Z)) + Glycerol 3-phosphate => Cytidine monophosphate + PGP(20:4(5Z,8Z,11Z,14Z)/18:2(9Z,12Z)); catalyst: CDP-diacylglycerol--glycerol-3-phosphate 3-phosphatidyltransferase, mitochondrial (Pgs1); EC 2.7.8.5
7. Water + PGP(20:4(5Z,8Z,11Z,14Z)/18:2(9Z,12Z)) => PG(20:4(5Z,8Z,11Z,14Z)/18:2(9Z,12Z)) + Phosphate; catalyst: Phosphatidylglycerophosphatase and protein-tyrosine phosphatase 1 (Ptpmt1)
8. PG(20:4(5Z,8Z,11Z,14Z)/18:2(9Z,12Z)) + CDP-DG(22:5(7Z,10Z,13Z,16Z,19Z)/22:5(4Z,7Z,10Z,13Z,16Z)) => Cytidine monophosphate + CL(20:4(5Z,8Z,11Z,14Z)/18:2(9Z,12Z)/22:5(7Z,10Z,13Z,16Z,19Z)/22:5(4Z,7Z,10Z,13Z,16Z)); catalyst: Cardiolipin synthase (CMP-forming) (Crls1)

## Linked pathways
Glycolysis via Dihydroxyacetone phosphate

## References
PMID 22409430